One subsystem of BV (cumbof/muODE), a genome-scale metabolic model of an organism or community that the file does not name: 6 reactions and 6 genes.

reaction | equation | compartment | EC | gene rule | PMID
(R)-3-Hydroxytetradecanoly-[acyl-carrier-protein]:UDP-N-acetyl-glucosamine 3-O-(3-hydroxytetradecanoyl)transferase | UDP-N-acetylglucosamine + HMA => UDP-3-O-(beta-hydroxymyristoyl)-N-acetylglucosamine + ACP | cytosol | 2.3.1.129 | CP000139_1_103 | -
UDP-3-O-[(3R)-3-hydroxymyristoyl]-N-acetylglucosamine amidohydrolase | H2O + UDP-3-O-(beta-hydroxymyristoyl)-N-acetylglucosamine <=> Acetate + UDP-3-O-(beta-hydroxymyristoyl)-D-glucosamine | cytosol | 3.5.1.108 | CP000139_1_102 | -
(3R)-3-hydroxymyristoyl-[acyl-carrier protein]:UDP-3-O-[(3R)-3-hydroxymyristoyl]-alpha-D-glucosamine N-acetyltransferase | UDP-3-O-(beta-hydroxymyristoyl)-D-glucosamine + HMA => H+ + UDP-2,3-bis(3-hydroxytetradecanoyl)glucosamine + ACP | cytosol | 2.3.1.191 | CP000139_1_101 | -
UDP-2,3-bis[(3R)-3-hydroxymyristoyl]-alpha-D-glucosamine 2,3-bis[(3R)-3-hydroxymyristoyl]-beta-D-glucosaminyl 1-phosphate phosphohydrolase | H2O + UDP-2,3-bis(3-hydroxytetradecanoyl)glucosamine => 2 H+ + UMP + Lipid X | cytosol | 3.6.1.54 | CP000139_1_539 | -
UDP-2,3-bis(3-hydroxytetradecanoyl)glucosamine:2,3-bis-(3-hydroxytetradecanoyl)-alpha-D-glucosaminyl-1-phosphate 2,3-bis(3-hydroxytetradecanoyl)-glucosaminyltransferase | UDP-2,3-bis(3-hydroxytetradecanoyl)glucosamine + Lipid X <=> UDP + Lipid A disaccharide | cytosol | 2.4.1.182 | CP000139_1_1945 | -
ATP:2,3,2',3'-tetrakis(3-hydroxytetradecanoyl)-D-glucosaminyl-beta-D-1,6-glucosaminyl-alpha-phosphate 4-O'-phosphotransferase | ATP + Lipid A disaccharide => H+ + ADP + Lipid IV(A) | cytosol | 2.7.1.130 | CP000139_1_1635 | -

Genes: CP000139_1_539, CP000139_1_102, CP000139_1_1945, CP000139_1_1635, CP000139_1_101, CP000139_1_103

Subsystem: lipid IVA biosynthesis (P. gingivalis)